blankName (saracardoso/Metabolic_Models): Transport reactions (part 6 of 21)
Organism: Homo sapiens
4034 reactions and 586 genes.

reaction | equation | compartment | EC | gene rule | PMID
MAR05588 | glutamine [cytosol] + glycine [extracellular] + Na+ [extracellular] => glutamine [extracellular] + glycine [cytosol] + Na+ [cytosol] | several | - | SLC7A6 or SLC7A5 | 14770309, 14770310
MAR05493 | glutamine [cytosol] + leucine [extracellular] <=> glutamine [extracellular] + leucine [cytosol] | several | - | SLC7A5 | 14770309, 14770310
MAR05494 | glutamine [cytosol] + proline [extracellular] <=> glutamine [extracellular] + proline [cytosol] | several | - | SLC7A5 | 14770309, 14770310
MAR05496 | glutamine [cytosol] + valine [extracellular] <=> glutamine [extracellular] + valine [cytosol] | several | - | SLC7A5 | 14770309, 14770310
MAR05497 | glutamine [cytosol] + threonine [extracellular] <=> glutamine [extracellular] + threonine [cytosol] | several | - | SLC7A5 or SLC7A10 or SLC3A2 | 14770309, 14770310
MAR05498 | glutamine [cytosol] + homoserine [extracellular] <=> glutamine [extracellular] + homoserine [cytosol] | several | - | SLC7A5 | 14770309, 14770310
MAR05499 | glutamine [cytosol] + isoleucine [extracellular] <=> glutamine [extracellular] + isoleucine [cytosol] | several | - | SLC7A5 | 14770309, 14770310
MAR05617 | glutamine [extracellular] + glycine [cytosol] + Na+ [extracellular] => glutamine [cytosol] + glycine [extracellular] + Na+ [cytosol] | several | - | SLC7A6 or SLC7A5 | 14770309, 14770310
MAR05634 | glutamine [cytosol] + Na+ [extracellular] + serine [extracellular] => glutamine [extracellular] + Na+ [cytosol] + serine [cytosol] | several | - | SLC7A6 or SLC1A5 | 14770309, 14770310
MAR05619 | glutamine [extracellular] + Na+ [extracellular] + serine [cytosol] => glutamine [cytosol] + Na+ [cytosol] + serine [extracellular] | several | - | SLC7A6 or SLC1A5 | 14770309, 14770310
MAR05649 | glutamine [cytosol] + methionine [extracellular] + Na+ [extracellular] => glutamine [extracellular] + methionine [cytosol] + Na+ [cytosol] | several | - | SLC7A6 or SLC7A5 | 14770309, 14770310
MAR05620 | glutamine [extracellular] + methionine [cytosol] + Na+ [extracellular] => glutamine [cytosol] + methionine [extracellular] + Na+ [cytosol] | several | - | SLC7A6 or SLC7A5 | 14770309, 14770310
MAR05664 | glutamine [cytosol] + Na+ [extracellular] + tryptophan [extracellular] => glutamine [extracellular] + Na+ [cytosol] + tryptophan [cytosol] | several | - | SLC7A6 or SLC7A5 | 14770309, 14770310
MAR05621 | glutamine [extracellular] + Na+ [extracellular] + tryptophan [cytosol] => glutamine [cytosol] + Na+ [cytosol] + tryptophan [extracellular] | several | - | SLC7A6 or SLC7A5 | 14770309, 14770310
MAR05679 | glutamine [cytosol] + Na+ [extracellular] + phenylalanine [extracellular] => glutamine [extracellular] + Na+ [cytosol] + phenylalanine [cytosol] | several | - | SLC7A6 | 14770309, 14770310
MAR05622 | glutamine [extracellular] + Na+ [extracellular] + phenylalanine [cytosol] => glutamine [cytosol] + Na+ [cytosol] + phenylalanine [extracellular] | several | - | SLC7A6 or SLC7A5 | 14770309, 14770310
MAR05694 | glutamine [cytosol] + Na+ [extracellular] + tyrosine [extracellular] => glutamine [extracellular] + Na+ [cytosol] + tyrosine [cytosol] | several | - | SLC7A6 | 14770309, 14770310
MAR05623 | glutamine [extracellular] + Na+ [extracellular] + tyrosine [cytosol] => glutamine [cytosol] + Na+ [cytosol] + tyrosine [extracellular] | several | - | SLC7A6 or SLC7A5 | 14770309, 14770310
MAR05709 | cysteine [extracellular] + glutamine [cytosol] + Na+ [extracellular] => cysteine [cytosol] + glutamine [extracellular] + Na+ [cytosol] | several | - | SLC7A6 or SLC1A5 or SLC1A4 | 14770309, 14770310 Closed in the default model.
MAR05553 | cysteine [cytosol] + valine [extracellular] <=> cysteine [extracellular] + valine [cytosol] | several | - | SLC7A5 | 14770309, 14770310
MAR05554 | cysteine [cytosol] + threonine [extracellular] <=> cysteine [extracellular] + threonine [cytosol] | several | - | SLC7A5 | 14770309, 14770310
MAR05555 | cysteine [cytosol] + homoserine [extracellular] <=> cysteine [extracellular] + homoserine [cytosol] | several | - | SLC7A5 | 14770309, 14770310
MAR05556 | cysteine [cytosol] + isoleucine [extracellular] <=> cysteine [extracellular] + isoleucine [cytosol] | several | - | SLC7A5 | 14770309, 14770310
MAR05707 | cysteine [extracellular] + glycine [cytosol] + Na+ [extracellular] => cysteine [cytosol] + glycine [extracellular] + Na+ [cytosol] | several | - | SLC7A6 | 14770309, 14770310
MAR05594 | cysteine [cytosol] + glycine [extracellular] + Na+ [extracellular] => cysteine [extracellular] + glycine [cytosol] + Na+ [cytosol] | several | - | SLC7A6 or SLC7A5 | 14770309, 14770310
MAR05710 | cysteine [extracellular] + Na+ [extracellular] + serine [cytosol] => cysteine [cytosol] + Na+ [cytosol] + serine [extracellular] | several | - | SLC7A6 or SLC1A5 or SLC1A4 | 14770309, 14770310 Closed in the default model.
MAR05624 | cysteine [cytosol] + glutamine [extracellular] + Na+ [extracellular] => cysteine [extracellular] + glutamine [cytosol] + Na+ [cytosol] | several | - | SLC7A6 or SLC1A5 | 14770309, 14770310
MAR05711 | cysteine [extracellular] + methionine [cytosol] + Na+ [extracellular] => cysteine [cytosol] + methionine [extracellular] + Na+ [cytosol] | several | - | SLC7A6 | 14770309, 14770310
MAR05639 | cysteine [cytosol] + Na+ [extracellular] + serine [extracellular] => cysteine [extracellular] + Na+ [cytosol] + serine [cytosol] | several | - | SLC7A6 or SLC1A5 or SLC1A4 | 14770309, 14770310 Closed in the default model.
MAR05712 | cysteine [extracellular] + Na+ [extracellular] + tryptophan [cytosol] => cysteine [cytosol] + Na+ [cytosol] + tryptophan [extracellular] | several | - | SLC7A6 | 14770309, 14770310
MAR05654 | cysteine [cytosol] + methionine [extracellular] + Na+ [extracellular] => cysteine [extracellular] + methionine [cytosol] + Na+ [cytosol] | several | - | SLC7A6 or SLC7A5 | 14770309, 14770310
MAR05713 | cysteine [extracellular] + Na+ [extracellular] + phenylalanine [cytosol] => cysteine [cytosol] + Na+ [cytosol] + phenylalanine [extracellular] | several | - | SLC7A6 | 14770309, 14770310
MAR05669 | cysteine [cytosol] + Na+ [extracellular] + tryptophan [extracellular] => cysteine [extracellular] + Na+ [cytosol] + tryptophan [cytosol] | several | - | SLC7A6 or SLC7A5 | 14770309, 14770310
MAR05714 | cysteine [extracellular] + Na+ [extracellular] + tyrosine [cytosol] => cysteine [cytosol] + Na+ [cytosol] + tyrosine [extracellular] | several | - | SLC7A6 | 14770309, 14770310
MAR05684 | cysteine [cytosol] + Na+ [extracellular] + phenylalanine [extracellular] => cysteine [extracellular] + Na+ [cytosol] + phenylalanine [cytosol] | several | - | SLC7A6 | 14770309, 14770310
MAR05715 | cysteine [extracellular] + leucine [cytosol] + Na+ [extracellular] => cysteine [cytosol] + leucine [extracellular] + Na+ [cytosol] | several | - | SLC7A6 | 14770309, 14770310
MAR05699 | cysteine [cytosol] + Na+ [extracellular] + tyrosine [extracellular] => cysteine [extracellular] + Na+ [cytosol] + tyrosine [cytosol] | several | - | SLC7A6 | 14770309, 14770310
MAR05716 | cysteine [extracellular] + Na+ [extracellular] + proline [cytosol] => cysteine [cytosol] + Na+ [cytosol] + proline [extracellular] | several | - | SLC7A6 | 14770309, 14770310
MAR05730 | cysteine [cytosol] + leucine [extracellular] + Na+ [extracellular] => cysteine [extracellular] + leucine [cytosol] + Na+ [cytosol] | several | - | SLC7A6 | 14770309, 14770310
MAR05718 | cysteine [extracellular] + Na+ [extracellular] + valine [cytosol] => cysteine [cytosol] + Na+ [cytosol] + valine [extracellular] | several | - | SLC7A6 | 14770309, 14770310
MAR05745 | cysteine [cytosol] + Na+ [extracellular] + proline [extracellular] => cysteine [extracellular] + Na+ [cytosol] + proline [cytosol] | several | - | SLC7A6 | 14770309, 14770310
MAR05719 | cysteine [extracellular] + Na+ [extracellular] + threonine [cytosol] => cysteine [cytosol] + Na+ [cytosol] + threonine [extracellular] | several | - | SLC7A6 or SLC1A5 or SLC1A4 or SLC7A11 | 14770309, 14770310 Closed in the default model.
MAR05775 | cysteine [cytosol] + Na+ [extracellular] + valine [extracellular] => cysteine [extracellular] + Na+ [cytosol] + valine [cytosol] | several | - | SLC7A6 | 14770309, 14770310
MAR05720 | cysteine [extracellular] + homoserine [cytosol] + Na+ [extracellular] => cysteine [cytosol] + homoserine [extracellular] + Na+ [cytosol] | several | - | SLC7A6 | 14770309, 14770310
MAR05790 | cysteine [cytosol] + Na+ [extracellular] + threonine [extracellular] => cysteine [extracellular] + Na+ [cytosol] + threonine [cytosol] | several | - | SLC7A6 or SLC1A5 or SLC1A4 | 14770309, 14770310 Closed in the default model.
MAR05721 | cysteine [extracellular] + isoleucine [cytosol] + Na+ [extracellular] => cysteine [cytosol] + isoleucine [extracellular] + Na+ [cytosol] | several | - | SLC7A6 | 14770309, 14770310
MAR05805 | cysteine [cytosol] + homoserine [extracellular] + Na+ [extracellular] => cysteine [extracellular] + homoserine [cytosol] + Na+ [cytosol] | several | - | SLC7A6 | 14770309, 14770310
MAR05867 | cysteine [extracellular] + lysine [cytosol] + Na+ [extracellular] => cysteine [cytosol] + lysine [extracellular] + Na+ [cytosol] | several | - | SLC7A6 | 14770309, 14770310
MAR05820 | cysteine [cytosol] + isoleucine [extracellular] + Na+ [extracellular] => cysteine [extracellular] + isoleucine [cytosol] + Na+ [cytosol] | several | - | SLC7A6 | 14770309, 14770310
MAR05869 | cysteine [extracellular] + Na+ [extracellular] + ornithine [cytosol] => cysteine [cytosol] + Na+ [cytosol] + ornithine [extracellular] | several | - | SLC7A6 | 14770309, 14770310
MAR05915 | cysteine [cytosol] + lysine [extracellular] => cysteine [extracellular] + lysine [cytosol] | several | - | SLC7A9 and SLC7A6 and SLC3A1 | 14770309, 14770310 Closed in the default model.
MAR05870 | cysteine [extracellular] + histidine [cytosol] + Na+ [extracellular] => cysteine [cytosol] + histidine [extracellular] + Na+ [cytosol] | several | - | SLC7A6 | 14770309, 14770310
MAR05947 | cysteine [cytosol] + ornithine [extracellular] => cysteine [extracellular] + ornithine [cytosol] | several | - | SLC7A9 and SLC7A6 and SLC3A1 | 14770309, 14770310 Closed in the default model.
MAR06377 | cysteine [extracellular] + Na+ [extracellular] => cysteine [cytosol] + Na+ [cytosol] | several | - | SLC6A15 or SLC1A5 or SLC1A4 or SLC38A4 or SLC6A19 or SLC6A14 | 12845534, 10823827, 11452978, 15632147 Closed in the default model.
MAR05963 | cysteine [cytosol] + histidine [extracellular] => cysteine [extracellular] + histidine [cytosol] | several | - | SLC7A9 and SLC7A6 and SLC3A1 | 14770309, 14770310 Closed in the default model.
MAR09599 | chloride [extracellular] + cysteine [extracellular] + 2 Na+ [extracellular] => chloride [cytosol] + cysteine [cytosol] + 2 Na+ [cytosol] | several | - | SLC6A9 or SLC6A14 | - Closed in the default model.
MAR05121 | cysteine [cytosol] => cysteine [mitochondria] | several | - | - | 911815, 12930836, 16288981
MAR06887: Transport of L-Cysteine with Symport of Sodium And Antiport of Proton by Snat5 Transporter | cysteine [extracellular] + H+ [cytosol] + Na+ [extracellular] => cysteine [cytosol] + H+ [extracellular] + Na+ [cytosol] | several | - | SLC38A5 | 12845534, 4652039, 18195088 Closed in the default model.
MAR09876: Cysteine Transport by B0At3 | chloride [extracellular] + cysteine [extracellular] + Na+ [extracellular] => chloride [cytosol] + cysteine [cytosol] + Na+ [cytosol] | several | - | CLTRN and SLC6A18 | - Closed in the default model.
MAR05070 | histidine [cytosol] => histidine [extracellular] | several | - | (SLC7A8 and SLC3A2) or SLC7A2 or SLC7A5 or SLC36A1 or SLC7A1 or SLC43A1 or SLC7A7 or SLC7A3 or SLC43A2 | 14770310, 11004451, 15465786, 16082501, 17466261, 7718542, 10049700, 10072483, 10391915, 10574970, 11311135, 11389679, 11557028, 11564694, 11742812, 11827462, 12117417, 12824232, 14574404, 7690540, 9751058, 9759917, 12883891, 16288981, 1904693, 4424190, 6432599, 9868191 Closed in the default model.
MAR05333 | histidine [extracellular] + Na+ [extracellular] => histidine [cytosol] + Na+ [cytosol] | several | - | SLC38A2 or SLC38A4 or SLC6A14 | 10823827, 12845534 Closed in the default model.
MAR05580 | histidine [cytosol] + lysine [extracellular] <=> histidine [extracellular] + lysine [cytosol] | several | - | SLC7A6 or SLC7A5 | 14770309, 14770310
MAR05335 | H+ [cytosol] + histidine [extracellular] + 2 Na+ [extracellular] => H+ [extracellular] + histidine [cytosol] + 2 Na+ [cytosol] | several | - | SLC38A3 | - Closed in the default model.
MAR05585 | histidine [cytosol] + ornithine [extracellular] <=> histidine [extracellular] + ornithine [cytosol] | several | - | SLC7A6 or SLC7A5 | 14770309, 14770310
MAR05955 | glycine [cytosol] + histidine [extracellular] => glycine [extracellular] + histidine [cytosol] | several | - | SLC7A9 and SLC7A6 and SLC3A1 | 14770309, 14770310 Closed in the default model.
MAR05589 | glycine [extracellular] + Na+ [extracellular] + serine [cytosol] => glycine [cytosol] + Na+ [cytosol] + serine [extracellular] | several | - | SLC7A6 or SLC7A5 | 14770309, 14770310
MAR05632 | glycine [cytosol] + Na+ [extracellular] + serine [extracellular] => glycine [extracellular] + Na+ [cytosol] + serine [cytosol] | several | - | SLC7A6 or SLC7A5 | 14770309, 14770310
MAR05590 | glycine [extracellular] + methionine [cytosol] + Na+ [extracellular] => glycine [cytosol] + methionine [extracellular] + Na+ [cytosol] | several | - | SLC7A6 or SLC7A5 | 14770309, 14770310
MAR05647 | glycine [cytosol] + methionine [extracellular] + Na+ [extracellular] => glycine [extracellular] + methionine [cytosol] + Na+ [cytosol] | several | - | SLC7A6 or SLC7A5 | 14770309, 14770310
MAR05591 | glycine [extracellular] + Na+ [extracellular] + tryptophan [cytosol] => glycine [cytosol] + Na+ [cytosol] + tryptophan [extracellular] | several | - | SLC7A6 or SLC7A5 | 14770309, 14770310
MAR05662 | glycine [cytosol] + Na+ [extracellular] + tryptophan [extracellular] => glycine [extracellular] + Na+ [cytosol] + tryptophan [cytosol] | several | - | SLC7A6 or SLC7A5 | 14770309, 14770310
MAR05592 | glycine [extracellular] + Na+ [extracellular] + phenylalanine [cytosol] => glycine [cytosol] + Na+ [cytosol] + phenylalanine [extracellular] | several | - | SLC7A6 or SLC7A5 | 14770309, 14770310
MAR05677 | glycine [cytosol] + Na+ [extracellular] + phenylalanine [extracellular] => glycine [extracellular] + Na+ [cytosol] + phenylalanine [cytosol] | several | - | SLC7A6 | 14770309, 14770310
MAR05593 | glycine [extracellular] + Na+ [extracellular] + tyrosine [cytosol] => glycine [cytosol] + Na+ [cytosol] + tyrosine [extracellular] | several | - | SLC7A6 or SLC7A5 | 14770309, 14770310
MAR05692 | glycine [cytosol] + Na+ [extracellular] + tyrosine [extracellular] => glycine [extracellular] + Na+ [cytosol] + tyrosine [cytosol] | several | - | SLC7A6 | 14770309, 14770310
MAR05595 | glycine [extracellular] + leucine [cytosol] + Na+ [extracellular] => glycine [cytosol] + leucine [extracellular] + Na+ [cytosol] | several | - | SLC7A6 or SLC7A5 | 14770309, 14770310
MAR05722 | glycine [cytosol] + leucine [extracellular] + Na+ [extracellular] => glycine [extracellular] + leucine [cytosol] + Na+ [cytosol] | several | - | SLC7A6 | 14770309, 14770310
MAR05596 | glycine [extracellular] + Na+ [extracellular] + proline [cytosol] => glycine [cytosol] + Na+ [cytosol] + proline [extracellular] | several | - | SLC7A6 or SLC7A5 | 14770309, 14770310
MAR05737 | glycine [cytosol] + Na+ [extracellular] + proline [extracellular] => glycine [extracellular] + Na+ [cytosol] + proline [cytosol] | several | - | SLC7A6 | 14770309, 14770310
MAR05598 | glycine [extracellular] + Na+ [extracellular] + valine [cytosol] => glycine [cytosol] + Na+ [cytosol] + valine [extracellular] | several | - | SLC7A6 or SLC7A5 | 14770309, 14770310
MAR05767 | glycine [cytosol] + Na+ [extracellular] + valine [extracellular] => glycine [extracellular] + Na+ [cytosol] + valine [cytosol] | several | - | SLC7A6 | 14770309, 14770310
MAR05599 | glycine [extracellular] + Na+ [extracellular] + threonine [cytosol] => glycine [cytosol] + Na+ [cytosol] + threonine [extracellular] | several | - | SLC7A6 or SLC7A5 | 14770309, 14770310
MAR05782 | glycine [cytosol] + Na+ [extracellular] + threonine [extracellular] => glycine [extracellular] + Na+ [cytosol] + threonine [cytosol] | several | - | SLC7A6 | 14770309, 14770310
MAR05600 | glycine [extracellular] + homoserine [cytosol] + Na+ [extracellular] => glycine [cytosol] + homoserine [extracellular] + Na+ [cytosol] | several | - | SLC7A6 or SLC7A5 | 14770309, 14770310
MAR05797 | glycine [cytosol] + homoserine [extracellular] + Na+ [extracellular] => glycine [extracellular] + homoserine [cytosol] + Na+ [cytosol] | several | - | SLC7A6 | 14770309, 14770310
MAR05601 | glycine [extracellular] + isoleucine [cytosol] + Na+ [extracellular] => glycine [cytosol] + isoleucine [extracellular] + Na+ [cytosol] | several | - | SLC7A6 or SLC7A5 | 14770309, 14770310
MAR05812 | glycine [cytosol] + isoleucine [extracellular] + Na+ [extracellular] => glycine [extracellular] + isoleucine [cytosol] + Na+ [cytosol] | several | - | SLC7A6 | 14770309, 14770310
MAR05827 | glycine [extracellular] + lysine [cytosol] + Na+ [extracellular] => glycine [cytosol] + lysine [extracellular] + Na+ [cytosol] | several | - | SLC7A6 | 14770309, 14770310
MAR05907 | glycine [cytosol] + lysine [extracellular] => glycine [extracellular] + lysine [cytosol] | several | - | SLC7A9 and SLC7A6 and SLC3A1 | 14770309, 14770310 Closed in the default model.
MAR05829 | glycine [extracellular] + Na+ [extracellular] + ornithine [cytosol] => glycine [cytosol] + Na+ [cytosol] + ornithine [extracellular] | several | - | SLC7A6 | 14770309, 14770310
MAR05939 | glycine [cytosol] + ornithine [extracellular] => glycine [extracellular] + ornithine [cytosol] | several | - | SLC7A9 and SLC7A6 and SLC3A1 | 14770309, 14770310 Closed in the default model.
MAR05830 | glycine [extracellular] + histidine [cytosol] + Na+ [extracellular] => glycine [cytosol] + histidine [extracellular] + Na+ [cytosol] | several | - | SLC7A6 | 14770309, 14770310
MAR07644 | D-alanine [cytosol] + glycine [extracellular] <=> D-alanine [extracellular] + glycine [cytosol] | several | - | SLC7A10 and SLC3A2 | -
MAR07645 | D-alanine [extracellular] + H+ [extracellular] => D-alanine [cytosol] + H+ [cytosol] | several | - | SLC36A1 | - Closed in the default model.
MAR07643 | D-alanine [cytosol] + glutamine [extracellular] => D-alanine [extracellular] + glutamine [cytosol] | several | - | SLC7A10 and SLC3A2 | - Closed in the default model.
MAR09190 | D-alanine [extracellular] => D-alanine [cytosol] | several | - | SLC7A10 and SLC3A2 | - Closed in the default model.
MAR07646 | D-alanine [cytosol] => D-alanine [peroxisome] | several | - | SLC36A1 | - Closed in the default model.
MAR05724 | glutamine [cytosol] + leucine [extracellular] + Na+ [extracellular] => glutamine [extracellular] + leucine [cytosol] + Na+ [cytosol] | several | - | SLC7A6 | 14770309, 14770310
MAR05625 | glutamine [extracellular] + leucine [cytosol] + Na+ [extracellular] => glutamine [cytosol] + leucine [extracellular] + Na+ [cytosol] | several | - | SLC7A6 or SLC7A5 | 14770309, 14770310
MAR05739 | glutamine [cytosol] + Na+ [extracellular] + proline [extracellular] => glutamine [extracellular] + Na+ [cytosol] + proline [cytosol] | several | - | SLC7A6 | 14770309, 14770310
MAR05626 | glutamine [extracellular] + Na+ [extracellular] + proline [cytosol] => glutamine [cytosol] + Na+ [cytosol] + proline [extracellular] | several | - | SLC7A6 or SLC7A5 | 14770309, 14770310
MAR05769 | glutamine [cytosol] + Na+ [extracellular] + valine [extracellular] => glutamine [extracellular] + Na+ [cytosol] + valine [cytosol] | several | - | SLC7A6 | 14770309, 14770310
MAR05628 | glutamine [extracellular] + Na+ [extracellular] + valine [cytosol] => glutamine [cytosol] + Na+ [cytosol] + valine [extracellular] | several | - | SLC7A6 or SLC7A5 | 14770309, 14770310
MAR05784 | glutamine [cytosol] + Na+ [extracellular] + threonine [extracellular] => glutamine [extracellular] + Na+ [cytosol] + threonine [cytosol] | several | - | SLC7A6 or SLC1A5 | 14770309, 14770310
MAR05629 | glutamine [extracellular] + Na+ [extracellular] + threonine [cytosol] => glutamine [cytosol] + Na+ [cytosol] + threonine [extracellular] | several | - | SLC7A6 or SLC1A5 | 14770309, 14770310
MAR05799 | glutamine [cytosol] + homoserine [extracellular] + Na+ [extracellular] => glutamine [extracellular] + homoserine [cytosol] + Na+ [cytosol] | several | - | SLC7A6 | 14770309, 14770310
MAR05630 | glutamine [extracellular] + homoserine [cytosol] + Na+ [extracellular] => glutamine [cytosol] + homoserine [extracellular] + Na+ [cytosol] | several | - | SLC7A6 or SLC7A5 | 14770309, 14770310
MAR05814 | glutamine [cytosol] + isoleucine [extracellular] + Na+ [extracellular] => glutamine [extracellular] + isoleucine [cytosol] + Na+ [cytosol] | several | - | SLC7A6 | 14770309, 14770310
MAR05631 | glutamine [extracellular] + isoleucine [cytosol] + Na+ [extracellular] => glutamine [cytosol] + isoleucine [extracellular] + Na+ [cytosol] | several | - | SLC7A6 or SLC7A5 | 14770309, 14770310
MAR05909 | glutamine [cytosol] + lysine [extracellular] => glutamine [extracellular] + lysine [cytosol] | several | - | SLC7A9 and SLC7A6 and SLC3A1 | 14770309, 14770310 Closed in the default model.
MAR05837 | glutamine [extracellular] + lysine [cytosol] + Na+ [extracellular] => glutamine [cytosol] + lysine [extracellular] + Na+ [cytosol] | several | - | SLC7A6 | 14770309, 14770310
MAR05941 | glutamine [cytosol] + ornithine [extracellular] => glutamine [extracellular] + ornithine [cytosol] | several | - | SLC7A9 and SLC7A6 and SLC3A1 | 14770309, 14770310 Closed in the default model.
MAR05839 | glutamine [extracellular] + Na+ [extracellular] + ornithine [cytosol] => glutamine [cytosol] + Na+ [cytosol] + ornithine [extracellular] | several | - | SLC7A6 | 14770309, 14770310
MAR05957 | glutamine [cytosol] + histidine [extracellular] => glutamine [extracellular] + histidine [cytosol] | several | - | SLC7A9 and SLC7A6 and SLC3A1 | 14770309, 14770310 Closed in the default model.
MAR05840 | glutamine [extracellular] + histidine [cytosol] + Na+ [extracellular] => glutamine [cytosol] + histidine [extracellular] + Na+ [cytosol] | several | - | SLC7A6 | 14770309, 14770310
MAR05101 | glutamine [cytosol] + H+ [inner mitochondria] => glutamine [mitochondria] + H+ [mitochondria] | several | - | - | 11004451, 2015813
MAR05102 | glutamine [mitochondria] + H+ [inner mitochondria] => glutamine [cytosol] + H+ [mitochondria] | several | - | - | - Closed in the default model.
MAR01381: L-Glutamine Transport via Electroneutral Transporter | glutamine [cytosol] => glutamine [mitochondria] | several | - | - | - Closed in the default model.
MAR05958 | histidine [extracellular] + serine [cytosol] => histidine [cytosol] + serine [extracellular] | several | - | SLC7A9 and SLC7A6 and SLC3A1 | 14770309, 14770310 Closed in the default model.
MAR05845 | histidine [cytosol] + Na+ [extracellular] + serine [extracellular] => histidine [extracellular] + Na+ [cytosol] + serine [cytosol] | several | - | SLC7A6 | 14770309, 14770310
MAR05959 | histidine [extracellular] + methionine [cytosol] => histidine [cytosol] + methionine [extracellular] | several | - | SLC7A9 and SLC7A6 and SLC3A1 | 14770309, 14770310 Closed in the default model.
MAR05850 | histidine [cytosol] + methionine [extracellular] + Na+ [extracellular] => histidine [extracellular] + methionine [cytosol] + Na+ [cytosol] | several | - | SLC7A6 | 14770309, 14770310
MAR05960 | histidine [extracellular] + tryptophan [cytosol] => histidine [cytosol] + tryptophan [extracellular] | several | - | SLC7A9 and SLC7A6 and SLC3A1 | 14770309, 14770310 Closed in the default model.
MAR05855 | histidine [cytosol] + Na+ [extracellular] + tryptophan [extracellular] => histidine [extracellular] + Na+ [cytosol] + tryptophan [cytosol] | several | - | SLC7A6 | 14770309, 14770310
MAR05961 | histidine [extracellular] + phenylalanine [cytosol] => histidine [cytosol] + phenylalanine [extracellular] | several | - | SLC7A9 and SLC7A6 and SLC3A1 | 14770309, 14770310 Closed in the default model.
MAR05860 | histidine [cytosol] + Na+ [extracellular] + phenylalanine [extracellular] => histidine [extracellular] + Na+ [cytosol] + phenylalanine [cytosol] | several | - | SLC7A6 | 14770309, 14770310
MAR05962 | histidine [extracellular] + tyrosine [cytosol] => histidine [cytosol] + tyrosine [extracellular] | several | - | SLC7A9 and SLC7A6 and SLC3A1 | 14770309, 14770310 Closed in the default model.
MAR05865 | histidine [cytosol] + Na+ [extracellular] + tyrosine [extracellular] => histidine [extracellular] + Na+ [cytosol] + tyrosine [cytosol] | several | - | SLC7A6 | 14770309, 14770310
MAR05964 | histidine [extracellular] + leucine [cytosol] => histidine [cytosol] + leucine [extracellular] | several | - | SLC7A9 and SLC7A6 and SLC3A1 | 14770309, 14770310 Closed in the default model.
MAR05875 | histidine [cytosol] + leucine [extracellular] + Na+ [extracellular] => histidine [extracellular] + leucine [cytosol] + Na+ [cytosol] | several | - | SLC7A6 | 14770309, 14770310
MAR05965 | histidine [extracellular] + proline [cytosol] => histidine [cytosol] + proline [extracellular] | several | - | SLC7A9 and SLC7A6 and SLC3A1 | 14770309, 14770310 Closed in the default model.
MAR05880 | histidine [cytosol] + Na+ [extracellular] + proline [extracellular] => histidine [extracellular] + Na+ [cytosol] + proline [cytosol] | several | - | SLC7A6 | 14770309, 14770310
MAR05967 | histidine [extracellular] + valine [cytosol] => histidine [cytosol] + valine [extracellular] | several | - | SLC7A9 and SLC7A6 and SLC3A1 | 14770309, 14770310 Closed in the default model.
MAR05890 | histidine [cytosol] + Na+ [extracellular] + valine [extracellular] => histidine [extracellular] + Na+ [cytosol] + valine [cytosol] | several | - | SLC7A6 | 14770309, 14770310
MAR05968 | histidine [extracellular] + threonine [cytosol] => histidine [cytosol] + threonine [extracellular] | several | - | SLC7A9 and SLC7A6 and SLC3A1 | 14770309, 14770310 Closed in the default model.
MAR05895 | histidine [cytosol] + Na+ [extracellular] + threonine [extracellular] => histidine [extracellular] + Na+ [cytosol] + threonine [cytosol] | several | - | SLC7A6 | 14770309, 14770310
MAR05969 | histidine [extracellular] + homoserine [cytosol] => histidine [cytosol] + homoserine [extracellular] | several | - | SLC7A9 and SLC7A6 and SLC3A1 | 14770309, 14770310 Closed in the default model.
MAR05900 | histidine [cytosol] + homoserine [extracellular] + Na+ [extracellular] => histidine [extracellular] + homoserine [cytosol] + Na+ [cytosol] | several | - | SLC7A6 | 14770309, 14770310
MAR05970 | histidine [extracellular] + isoleucine [cytosol] => histidine [cytosol] + isoleucine [extracellular] | several | - | SLC7A9 and SLC7A6 and SLC3A1 | 14770309, 14770310 Closed in the default model.
MAR05905 | histidine [cytosol] + isoleucine [extracellular] + Na+ [extracellular] => histidine [extracellular] + isoleucine [cytosol] + Na+ [cytosol] | several | - | SLC7A6 | 14770309, 14770310
MAR06384 | H+ [cytosol] + histidine [extracellular] + Na+ [extracellular] => H+ [extracellular] + histidine [cytosol] + Na+ [cytosol] | several | - | SLC38A5 or SLC38A2 or SLC6A14 | 12845534
MAR06303 | H+ [cytosol] + histidine [cytosol] + lysine [mitochondria] => H+ [mitochondria] + histidine [mitochondria] + lysine [cytosol] | several | - | SLC25A2 | 14598172 Closed in the default model.
MAR06304 | histidine [mitochondria] + lysine [cytosol] + H+ [inner mitochondria] => H+ [mitochondria] + histidine [cytosol] + lysine [mitochondria] | several | - | SLC25A2 | 14598172 Closed in the default model.
MAR06313 | H+ [cytosol] + histidine [cytosol] + ornithine [mitochondria] => H+ [mitochondria] + histidine [mitochondria] + ornithine [cytosol] | several | - | SLC25A15 or SLC25A2 | 14598172 Closed in the default model.
MAR06314 | histidine [mitochondria] + ornithine [cytosol] + H+ [inner mitochondria] => H+ [mitochondria] + histidine [cytosol] + ornithine [mitochondria] | several | - | SLC25A15 or SLC25A2 | 14598172 Closed in the default model.
MAR06316 | citrulline [mitochondria] + histidine [cytosol] + H+ [inner mitochondria] => citrulline [cytosol] + H+ [mitochondria] + histidine [mitochondria] | several | - | SLC25A2 | 14598172 Closed in the default model.
MAR06305 | citrulline [cytosol] + H+ [cytosol] + lysine [mitochondria] => citrulline [mitochondria] + H+ [mitochondria] + lysine [cytosol] | several | - | SLC25A2 | 14598172 Closed in the default model.
MAR06306 | citrulline [mitochondria] + lysine [cytosol] + H+ [inner mitochondria] => citrulline [cytosol] + H+ [mitochondria] + lysine [mitochondria] | several | - | SLC25A2 | 14598172 Closed in the default model.
MAR06315 | citrulline [cytosol] + histidine [mitochondria] + H+ [inner mitochondria] => citrulline [mitochondria] + H+ [mitochondria] + histidine [cytosol] | several | - | SLC25A2 | 14598172 Closed in the default model.
MAR06317 | citrulline [mitochondria] + ornithine [cytosol] + H+ [inner mitochondria] => citrulline [cytosol] + H+ [mitochondria] + ornithine [mitochondria] | several | - | SLC25A15 or SLC25A2 | 14598172 Closed in the default model.
MAR06318 | citrulline [cytosol] + H+ [cytosol] + ornithine [mitochondria] => citrulline [mitochondria] + H+ [mitochondria] + ornithine [cytosol] | several | - | SLC25A15 or SLC25A2 | 14598172 Closed in the default model.
MAR06327 | citrulline [mitochondria] + H+ [inner mitochondria] => citrulline [cytosol] + H+ [mitochondria] | several | - | SLC25A15 or SLC25A2 | 14598172, 8132483 Closed in the default model.
MAR02226: Amino Acid-Polyamine-Organocation (Apc) Tcdb:2.A.3.8.15 | citrulline [cytosol] + ornithine [extracellular] => citrulline [extracellular] + ornithine [cytosol] | several | - | SLC7A9 | 14770309, 14770310 Closed in the default model.
MAR05579 | lysine [cytosol] + ornithine [extracellular] <=> lysine [extracellular] + ornithine [cytosol] | several | - | SLC7A6 or SLC7A5 | 14770309, 14770310
MAR05071 | lysine [extracellular] => lysine [cytosol] | several | - | SLC7A2 or SLC38A4 or SLC7A1 or SLC7A3 | 17466261, 7718542, 10049700, 10072483, 10391915, 10574970, 11004451, 11311135, 11389679, 11557028, 11564694, 11742812, 11827462, 12117417, 12824232, 14574404, 14770310, 7690540, 9751058, 9759917, 12883891, 16288981, 1904693, 4424190, 6432599, 9868191, 15465786, 16082501 Closed in the default model.
MAR05842 | lysine [cytosol] + Na+ [extracellular] + serine [extracellular] => lysine [extracellular] + Na+ [cytosol] + serine [cytosol] | several | - | SLC7A6 or SLC3A1 or SLC7A7 | 14770309, 14770310 Closed in the default model.
MAR05910 | lysine [extracellular] + serine [cytosol] => lysine [cytosol] + serine [extracellular] | several | - | SLC7A9 and SLC7A6 and SLC3A1 | 14770309, 14770310 Closed in the default model.
MAR05847 | lysine [cytosol] + methionine [extracellular] + Na+ [extracellular] => lysine [extracellular] + methionine [cytosol] + Na+ [cytosol] | several | - | SLC7A6 | 14770309, 14770310
MAR05911 | lysine [extracellular] + methionine [cytosol] => lysine [cytosol] + methionine [extracellular] | several | - | SLC7A9 and SLC7A6 and SLC3A1 | 14770309, 14770310 Closed in the default model.
MAR05852 | lysine [cytosol] + Na+ [extracellular] + tryptophan [extracellular] => lysine [extracellular] + Na+ [cytosol] + tryptophan [cytosol] | several | - | SLC7A6 | 14770309, 14770310
MAR05912 | lysine [extracellular] + tryptophan [cytosol] => lysine [cytosol] + tryptophan [extracellular] | several | - | SLC7A9 and SLC7A6 and SLC3A1 | 14770309, 14770310 Closed in the default model.
MAR05857 | lysine [cytosol] + Na+ [extracellular] + phenylalanine [extracellular] => lysine [extracellular] + Na+ [cytosol] + phenylalanine [cytosol] | several | - | SLC7A6 | 14770309, 14770310
MAR05913 | lysine [extracellular] + phenylalanine [cytosol] => lysine [cytosol] + phenylalanine [extracellular] | several | - | SLC7A9 and SLC7A6 and SLC3A1 | 14770309, 14770310 Closed in the default model.
MAR05862 | lysine [cytosol] + Na+ [extracellular] + tyrosine [extracellular] => lysine [extracellular] + Na+ [cytosol] + tyrosine [cytosol] | several | - | SLC7A6 | 14770309, 14770310
MAR05914 | lysine [extracellular] + tyrosine [cytosol] => lysine [cytosol] + tyrosine [extracellular] | several | - | SLC7A9 and SLC7A6 and SLC3A1 | 14770309, 14770310 Closed in the default model.
MAR05872 | leucine [extracellular] + lysine [cytosol] + Na+ [extracellular] => leucine [cytosol] + lysine [extracellular] + Na+ [cytosol] | several | - | SLC7A6 | 14770309, 14770310
MAR05085 | leucine [cytosol] => leucine [extracellular] | several | - | (SLC7A8 and SLC3A2) or SLC7A2 or SLC7A5 or SLC36A1 or SLC7A1 or SLC43A1 or SLC7A7 or SLC7A3 or SLC43A2 | 12930836, 16288981, 911815, 10049700, 10574970, 11389679, 11557028, 11564694, 12824232, 14574404 Closed in the default model.
MAR05315 | leucine [extracellular] + Na+ [extracellular] => leucine [cytosol] + Na+ [cytosol] | several | - | SLC7A2 or SLC6A15 or SLC38A1 or SLC38A2 or SLC38A4 or SLC7A1 or SLC7A3 or SLC3A2 or SLC6A19 or SLC6A14 | 12930836, 17322374 Closed in the default model.
MAR05505 | leucine [cytosol] + serine [extracellular] <=> leucine [extracellular] + serine [cytosol] | several | - | SLC7A5 | 14770309, 14770310
MAR05516 | leucine [cytosol] + methionine [extracellular] <=> leucine [extracellular] + methionine [cytosol] | several | - | SLC7A5 and SLC3A2 | 14770309, 14770310
MAR05526 | leucine [cytosol] + tryptophan [extracellular] <=> leucine [extracellular] + tryptophan [cytosol] | several | - | SLC7A5 | 14770309, 14770310
MAR05543 | leucine [cytosol] + tyrosine [extracellular] <=> leucine [extracellular] + tyrosine [cytosol] | several | - | SLC7A5 | 14770309, 14770310
MAR05557 | leucine [cytosol] + proline [extracellular] <=> leucine [extracellular] + proline [cytosol] | several | - | SLC7A5 | 14770309, 14770310
MAR05559 | leucine [cytosol] + valine [extracellular] <=> leucine [extracellular] + valine [cytosol] | several | - | SLC7A5 | 14770309, 14770310
MAR05560 | leucine [cytosol] + threonine [extracellular] <=> leucine [extracellular] + threonine [cytosol] | several | - | SLC7A5 | 14770309, 14770310
MAR05561 | homoserine [cytosol] + leucine [extracellular] <=> homoserine [extracellular] + leucine [cytosol] | several | - | SLC7A5 | 14770309, 14770310
MAR05510 | homoserine [cytosol] + serine [extracellular] <=> homoserine [extracellular] + serine [cytosol] | several | - | SLC7A5 | 14770309, 14770310
MAR05521 | homoserine [cytosol] + methionine [extracellular] <=> homoserine [extracellular] + methionine [cytosol] | several | - | SLC7A5 | 14770309, 14770310
MAR05548 | homoserine [cytosol] + tyrosine [extracellular] <=> homoserine [extracellular] + tyrosine [cytosol] | several | - | SLC7A5 | 14770309, 14770310
MAR05566 | homoserine [cytosol] + proline [extracellular] <=> homoserine [extracellular] + proline [cytosol] | several | - | SLC7A5 | 14770309, 14770310
MAR05573 | homoserine [cytosol] + valine [extracellular] <=> homoserine [extracellular] + valine [cytosol] | several | - | SLC7A5 | 14770309, 14770310
MAR05575 | homoserine [cytosol] + threonine [extracellular] <=> homoserine [extracellular] + threonine [cytosol] | several | - | SLC7A5 | 14770309, 14770310
MAR05577 | homoserine [cytosol] + isoleucine [extracellular] <=> homoserine [extracellular] + isoleucine [cytosol] | several | - | SLC7A5 | 14770309, 14770310
MAR05800 | homoserine [extracellular] + Na+ [extracellular] + serine [cytosol] => homoserine [cytosol] + Na+ [cytosol] + serine [extracellular] | several | - | SLC7A6 | 14770309, 14770310
MAR05441 | homoserine [cytosol] => homoserine [extracellular] | several | - | SLC43A1 | 12930836, 16288981, 911815, 10049700, 10574970, 11389679, 11557028, 11564694, 12824232, 14574404 Closed in the default model.
MAR05801 | homoserine [extracellular] + methionine [cytosol] + Na+ [extracellular] => homoserine [cytosol] + methionine [extracellular] + Na+ [cytosol] | several | - | SLC7A6 | 14770309, 14770310
MAR05531 | homoserine [cytosol] + tryptophan [extracellular] => homoserine [extracellular] + tryptophan [cytosol] | several | - | SLC7A5 or ABCA1 | 14770309, 14770310 Closed in the default model.
MAR05802 | homoserine [extracellular] + Na+ [extracellular] + tryptophan [cytosol] => homoserine [cytosol] + Na+ [cytosol] + tryptophan [extracellular] | several | - | SLC7A6 | 14770309, 14770310
MAR05540 | homoserine [cytosol] + phenylalanine [extracellular] => homoserine [extracellular] + phenylalanine [cytosol] | several | - | SLC7A5 or ABCA1 | 14770309, 14770310 Closed in the default model.
MAR05803 | homoserine [extracellular] + Na+ [extracellular] + phenylalanine [cytosol] => homoserine [cytosol] + Na+ [cytosol] + phenylalanine [extracellular] | several | - | SLC7A6 | 14770309, 14770310
MAR05645 | homoserine [cytosol] + Na+ [extracellular] + serine [extracellular] => homoserine [extracellular] + Na+ [cytosol] + serine [cytosol] | several | - | SLC7A6 or SLC7A5 | 14770309, 14770310
MAR05804 | homoserine [extracellular] + Na+ [extracellular] + tyrosine [cytosol] => homoserine [cytosol] + Na+ [cytosol] + tyrosine [extracellular] | several | - | SLC7A6 | 14770309, 14770310